tetrapyrrole biosynthesis I (from glutamate) in an organism or community that the file does not name
Subsystem of Mergem of  translated to metanetx (mergem v1.1.0) (natJimenez/eukaryo_methods), a genome-scale metabolic model of an organism or community that the file does not name. It holds 4 reactions and 5 genes.

1. glutamate—tRNA ligase
   a tRNAglu + L-glutamate + ATP → diphosphate + AMP + an L-glutamyl-[tRNAGlu]  (cytosol)
   Genes: gp_EGV__NINE____FOUR____ONE____EIGHT____THREE______FOUR____SIX______ONE__ or gp_EGV__NINE____TWO____FIVE____FOUR____ONE______FOUR____SIX______ONE__

2. porphobilinogen synthase
   2 5-aminolevulinate → H+ + 2 H2O + porphobilinogen  (cytosol)
   Genes: gp_EGW__ZERO____SIX____SIX____FIVE____SEVEN______FOUR____SIX______ONE__

3. hydroxymethylbilane synthase
   H2O + 4 porphobilinogen → 4 ammonium + preuroporphyrinogen  (cytosol)
   Genes: gp_EGV__NINE____NINE____ONE____ZERO____SEVEN______FOUR____SIX______ONE__

4. uroporphyrinogen-III synthase
   preuroporphyrinogen → uroporphyrinogen-III + H2O  (cytosol)
   Genes: gp_EGW__ZERO____SEVEN____FIVE____FIVE____SEVEN______FOUR____SIX______ONE__ or gp_EGV__NINE____NINE____ONE____ZERO____SEVEN______FOUR____SIX______ONE__